One subsystem of 38323.36 (emmamglass/PATHGENN), a genome-scale metabolic model of Bartonella henselae: 9 reactions and 10 genes.
The model file names no subsystems; reactions are grouped by the subsystem or pathway that their identifiers have in BiGG, VMH, KEGG or MetaCyc, so a group may be only a fragment of its pathway.
The model names genes by KEGG entries, such as bhe:BH04350. These are probably homologs, not this organism's own genes.

reaction | equation | compartment | EC | gene rule | PMID
1-Deoxy-D-Xylulose-5-Phosphate Synthase | Pyruvate + H+ + Glyceraldehyde3-phosphate => 1-deoxy-D-xylulose5-phosphate + CO2 | cytosol | 2.2.1.7 | bhe:BH04350 | -
Hydroxymethylpyrimidine Kinase (Phosphorylating) | Toxopyrimidine + ATP <=> ADP + H+ + 4-Amino-5-phosphomethyl-2-methylpyrimidine | cytosol | 2.7.1.49 | bhn:PRJBM_00492 or bhe:BH16280 | -
Hydroxymethylpyrimidine Phosphokinase | 4-Amino-5-phosphomethyl-2-methylpyrimidine + ATP <=> ADP + 4-Amino-2-methyl-5-diphosphomethylpyrimidine | cytosol | 2.7.4.7 | bhn:PRJBM_00492 or bhe:BH16280 | -
Tmp-Ppase | 4-Methyl-5--2-phosphoethyl-thiazole + 4-Amino-2-methyl-5-diphosphomethylpyrimidine + H+ <=> Thiamine phosphate + PPi | cytosol | 2.5.1.3 | bhe:BH14940 or bhe:BH04870 | -
ATP:thiamin-phosphate phosphotransferase | ATP + Thiamine phosphate => ADP + TPP | cytosol | 2.7.4.16 | dvn:HQ394_00345 | -
Thiamine Pyrophosphokinase | Thiamin + ATP <=> AMP + TPP + H+ | cytosol | 2.7.6.2 | bhe:BH15190 | -
Thiamin Diphosphate Phosphohydrolase | H2O + TPP <=> Phosphate + H+ + Thiamine phosphate | cytosol | 3.6.1.15 | psuu:Psuf_007680 | -
Rxnqt-4191.D | H2O + Thiamine phosphate => Phosphate + H+ + Thiamin | cytosol | 3.1.3.-, 3.1.3.100, 3.1.3.2 | psuu:Psuf_007680 | -
glycine oxidase | Glycine => Iminoglycine + 2 H+ | cytosol | 1.4.3.19 | rhi:NGR_b02920 or bhe:BH04900 | -

Subsystem: Thiamine metabolism